Inositol phosphate metabolism - Magnetospirillum gryphiswaldense MSR-1 v2
KEGG pathway mgy00562
Organism: Magnetospirillum gryphiswaldense MSR-1 v2 (Prokaryotes > Bacteria > Alphaproteobacteria > Magnetospirillum)
The steps and any description are KEGG's general ones. This genome's genes are matched to them by orthology.
Only part of this genome's gene assignments is listed here.
Class: Metabolism > Carbohydrate metabolism

[Reactions]
  1D-myo-Inositol 3-phosphate => myo-Inositol. 1D-myo-Inositol 3-phosphate + H2O <=> myo-Inositol + Orthophosphate (R01187, EC 3.1.3.25). Catalysed by myo-inositol-1(or 4)-monophosphatase: suhB (MGMSRv2__0239).
  Inositol 1-phosphate => myo-Inositol. Inositol 1-phosphate + H2O <=> myo-Inositol + Orthophosphate (R01185, EC 3.1.3.25). Catalysed by myo-inositol-1(or 4)-monophosphatase: suhB.
  Glycerone phosphate => D-Glyceraldehyde 3-phosphate. D-Glyceraldehyde 3-phosphate <=> Glycerone phosphate (R01015, EC 5.3.1.1). Catalysed by triosephosphate isomerase (TIM): tpiA (MGMSRv2__0958).
  myo-Inositol 4-phosphate => myo-Inositol. myo-Inositol 4-phosphate + H2O <=> myo-Inositol + Orthophosphate (R01186, EC 3.1.3.25). Catalysed by myo-inositol-1(or 4)-monophosphatase: suhB.
